Skeletal Muscle ['T3(81427)'] (ACabbia/tissueModels-distance): Glycine, serine and threonine metabolism
Organism: an organism or community that the file does not name
4 reactions and 6 genes.
The model file names no subsystems; reactions are grouped by the subsystem or pathway that their identifiers have in BiGG, VMH, KEGG or MetaCyc, so a group may be only a fragment of its pathway.

reaction | equation | compartment | EC | gene rule | PMID
glycine hydroxymethyltransferase, reversible, mitochondrial | L-serine + (6S)-5,6,7,8-tetrahydrofolate(2-) <=> glycine + water + (6R)-5,10-methylenetetrahydrofolate(2-) | mitochondrion | 2.1.2.1 | HGNC:10850 or HGNC:10852 | -
5-aminolevulinate synthase | glycine + proton + succinyl-CoA(5-) => 5-aminolevulinic acid + carbon dioxide + coenzyme A(4-) | mitochondrion | 2.3.1.37 | HGNC:396 or HGNC:397 or HGNC:4188 | -
glycine oxidase, perixosomal | glycine + water + dioxygen => glyoxylate + hydrogen peroxide + ammonium | peroxisome | 1.4.3.19, 1.4.3.3 | - | -
serine-pyruvate aminotransferase (irreversible), peroxisomal | pyruvate + L-serine => L-alanine + 3-hydroxypyruvate | peroxisome | 2.6.1.51 | HGNC:341 | -

Genes: HGNC:396, HGNC:397, HGNC:4188, HGNC:10850, HGNC:10852, HGNC:341